Transport, Outer Membrane in Escherichia coli (genome 562.50524)
Subsystem of BiGGr 562_50524, a genome-scale metabolic model of Escherichia coli (genome 562.50524). It holds 58 reactions and 26 genes.
The model file names no subsystems; reactions are grouped by the subsystem or pathway that their identifiers have in BiGG, VMH, KEGG or MetaCyc, so a group may be only a fragment of its pathway.

reaction | equation | compartment | EC | gene rule | PMID
GUAtex: Guanine transport via diffusion (extracellular to periplasm) | guanine [extracellular space] ⇌ guanine [periplasm] | several | - | DKLNOOIN_01984 | -
INStex: inosine transport via diffusion (extracellular to periplasm) | inosine [extracellular space] ⇌ inosine [periplasm] | several | - | DKLNOOIN_01984 | -
__Ecoli_panGEMs__CPGNtonex: Coprogen transport via ton system (extracellular) | Coprogen [extracellular space] + hydron [periplasm] → Coprogen [periplasm] + hydron [cytosol] | several | - | DKLNOOIN_01235 and (DKLNOOIN_01006 and DKLNOOIN_03979 and DKLNOOIN_03978) | -
MALTtexi: maltoseMaltotriose transport via diffusion (extracellular to periplasm) irreversible | maltose [extracellular space] → maltose [periplasm] | several | - | DKLNOOIN_02864 | -
GLCtex: glucose transport via diffusion (extracellular to periplasm) | D-glucopyranose [extracellular space] → D-glucopyranose [periplasm] | several | - | DKLNOOIN_02864 | -
__Ecoli_panGEMs__FE3DCITtonex: Ferric-dicitrate transport via ton system (extracellular) | Fe(III)dicitrate [extracellular space] + hydron [periplasm] → Fe(III)dicitrate [periplasm] + hydron [cytosol] | several | - | (DKLNOOIN_01006 and DKLNOOIN_03979 and DKLNOOIN_03978) and DKLNOOIN_02562 | -
__Ecoli_panGEMs__FEENTERtonex: Fe-enterobactin transport via ton system (extracellular) | Fe-enterobactin [extracellular space] + hydron [periplasm] → Fe-enterobactin [periplasm] + hydron [cytosol] | several | - | DKLNOOIN_01830 and (DKLNOOIN_01006 and DKLNOOIN_03979 and DKLNOOIN_03978) | -
__Ecoli_panGEMs__MALTTRtexi: Maltotriose transport via diffusion (extracellular to periplasm) irreversible | Maltotriose [extracellular space] → Maltotriose [periplasm] | several | - | DKLNOOIN_02864 | -
__Ecoli_panGEMs__MALTTTRtexi: MaltotetraoseMaltotriose transport via diffusion (extracellular to periplasm) irreversible | Maltotetraose [extracellular space] → Maltotetraose [periplasm] | several | - | DKLNOOIN_02864 | -
__Ecoli_panGEMs__MALTPTtexi: MaltopentaoseMaltotriose transport via diffusion (extracellular to periplasm) irreversible | Maltopentaose [extracellular space] → Maltopentaose [periplasm] | several | - | DKLNOOIN_02864 | -
DURItex: deoxyuridine transport via diffusion (extracellular to periplasm) | 2'-deoxyuridine [extracellular space] ⇌ 2'-deoxyuridine [periplasm] | several | - | DKLNOOIN_01984 | -
ARBTNtex: aerobactin secretion (to extracellular) | aerobactinate(3-) [periplasm] + hydron [periplasm] → aerobactinate(3-) [extracellular space] + hydron [cytosol] | several | - | - | -
URItex: uridine transport via diffusion (extracellular to periplasm) | uridine [extracellular space] ⇌ uridine [periplasm] | several | - | DKLNOOIN_01984 | -
PHEMEtiex: protoheme transport irreversible out via diffusion (periplasm to extracellular) | ferroheme b(2-) [periplasm] → ferroheme b(2-) [extracellular space] | several | - | - | -
__Ecoli_panGEMs__FECRMtonex: Ferrichrome transport via ton system (extracellular) | Ferrichrome [extracellular space] + hydron [periplasm] → Ferrichrome [periplasm] + hydron [cytosol] | several | - | (DKLNOOIN_01006 and DKLNOOIN_03979 and DKLNOOIN_03978) and DKLNOOIN_02242 | -
__Ecoli_panGEMs__ARBTNtonex: Aerobactin transport via ton system (extracellular) | Aerobactin [extracellular space] + hydron [periplasm] → Aerobactin [periplasm] + hydron [cytosol] | several | - | - | -
ADNtex: adenosine transport via diffusion (extracellular to periplasm) | adenosine [extracellular space] ⇌ adenosine [periplasm] | several | - | DKLNOOIN_01984 | -
__Ecoli_panGEMs__FE3HOXtonex: Fe(III)hydroxamine transport via ton system (extracellular) | Fe(III)hydroxamate [extracellular space] + hydron [periplasm] → Fe(III)hydroxamate [periplasm] + hydron [cytosol] | several | - | (DKLNOOIN_01006 and DKLNOOIN_03979 and DKLNOOIN_03978) and DKLNOOIN_02242 | -
__Ecoli_panGEMs__14GLUCANtexi: 1,4-alpha-D-glucan transport via diffusion (extracellular to periplasm) irreversible | 1,4-alpha-D-glucan [extracellular space] → 1,4-alpha-D-glucan [periplasm] | several | - | DKLNOOIN_02864 | -
DADNtex: deoxyadenosine transport via diffusion (extracellular to periplasm) | 2'-deoxyadenosine [extracellular space] ⇌ 2'-deoxyadenosine [periplasm] | several | - | DKLNOOIN_01984 | -
DCYTtex: deoxycytidine transport via diffusion (extracellular to periplasm) | 2'-deoxycytidine [extracellular space] ⇌ 2'-deoxycytidine [periplasm] | several | - | DKLNOOIN_01984 | -
ACNAMtex: N-acetylneuraminate transport via diffusion (extracellular to periplasm) | N-acetyl-beta-neuraminate [extracellular space] ⇌ N-acetyl-beta-neuraminate [periplasm] | several | - | DKLNOOIN_02496 or DKLNOOIN_01384 or DKLNOOIN_04828 | -
CUt3: copper transport out via proton antiport | copper(1+) [cytosol] + hydron [extracellular space] → copper(1+) [extracellular space] + hydron [cytosol] | several | - | DKLNOOIN_01853 and DKLNOOIN_01851 and DKLNOOIN_01852 and DKLNOOIN_01850 | -
__Ecoli_panGEMs__MALTHXtexi: Maltohexaose transport via diffusion (extracellular to periplasm) irreversible | Maltohexaose [extracellular space] → Maltohexaose [periplasm] | several | - | DKLNOOIN_02864 | -
__Ecoli_panGEMs__FE3DHBZStonex: Ferric 2,3-dihydroxybenzoylserine transport via ton system (extracellular) | Ferric 2,3-dihydroxybenzoylserine [extracellular space] + hydron [periplasm] → Ferric 2,3-dihydroxybenzoylserine [periplasm] + hydron [cytosol] | several | - | ((DKLNOOIN_01006 and DKLNOOIN_03979 and DKLNOOIN_03978) and DKLNOOIN_01607) or ((DKLNOOIN_01006 and DKLNOOIN_03979 and DKLNOOIN_03978) and DKLNOOIN_04892) | -
__Ecoli_panGEMs__FEOXAMtonex: Ferroxamine transport via ton system (extracellular) | Generic ferrioxamine-Fe-III [extracellular space] + hydron [periplasm] → Generic ferrioxamine-Fe-III [periplasm] + hydron [cytosol] | several | - | DKLNOOIN_02242 and (DKLNOOIN_01006 and DKLNOOIN_03979 and DKLNOOIN_03978) | -
MINOHPtexi: myo-inositol phosphate transport via diffusion (extracellular to periplasm) | myo-inositol hexakisphosphate(12-) [extracellular space] → myo-inositol hexakisphosphate(12-) [periplasm] | several | - | - | -
CMtpp: Chloramphenicol transport via TolC system | chloramphenicol [periplasm] + hydron [periplasm] → chloramphenicol [extracellular space] + hydron [cytosol] | several | - | (DKLNOOIN_01933 and DKLNOOIN_03938 and DKLNOOIN_04596) or (DKLNOOIN_01933 and DKLNOOIN_03938 and DKLNOOIN_01934) | -
__Ecoli_panGEMs__FUSAtpp: Fusidic acid transport via TolC system | Fusidic acid [periplasm] + hydron [periplasm] → Fusidic acid [extracellular space] + hydron [cytosol] | several | - | (DKLNOOIN_01933 and DKLNOOIN_03938 and DKLNOOIN_01934) or (DKLNOOIN_01933 and DKLNOOIN_03938 and DKLNOOIN_04596) | -
MINCYCtpp: Minocycline transport via TolC system | hydron [periplasm] + minocycline zwitterion [periplasm] → hydron [cytosol] + minocycline zwitterion [extracellular space] | several | - | (DKLNOOIN_01933 and DKLNOOIN_03938 and DKLNOOIN_04596) or (DKLNOOIN_01933 and DKLNOOIN_03938 and DKLNOOIN_01934) | -
DOXRBCNtpp: Doxorubicin transport via TolC system | doxorubicin [periplasm] + hydron [periplasm] → doxorubicin [extracellular space] + hydron [cytosol] | several | - | (DKLNOOIN_01933 and DKLNOOIN_03938 and DKLNOOIN_01934) or (DKLNOOIN_01933 and DKLNOOIN_03938 and DKLNOOIN_04596) | -
TTRCYCtpp: Tetracycline transport via TolC system | hydron [periplasm] + tetracycline zwitterion [periplasm] → hydron [cytosol] + tetracycline zwitterion [extracellular space] | several | - | (DKLNOOIN_01933 and DKLNOOIN_03938 and DKLNOOIN_04596) or (DKLNOOIN_01933 and DKLNOOIN_03938 and DKLNOOIN_01934) | -
CH4tex: Methane Transport(extracellular via diffusion) | methane [extracellular space] ⇌ methane [periplasm] | several | - | - | -
__Ecoli_panGEMs__FMNtex: FMN transport, outer membrane | FMN [periplasm] ⇌ FMN [extracellular space] | several | - | DKLNOOIN_01384 or DKLNOOIN_02110 or DKLNOOIN_04828 or DKLNOOIN_00843 | -
CLBtex: Cellobiose transport via diffusion (extracellular to periplasm) | cellobiose [extracellular space] ⇌ cellobiose [periplasm] | several | - | DKLNOOIN_02110 or DKLNOOIN_00843 or DKLNOOIN_01384 or DKLNOOIN_04828 | -
__Ecoli_panGEMs__FADtex: FAD transport, outer membrane | FAD [periplasm] ⇌ FAD [extracellular space] | several | - | DKLNOOIN_02110 or DKLNOOIN_04828 or DKLNOOIN_00843 or DKLNOOIN_01384 | -
2DGLCtex: 2-Deoxy-D-glucose transport via diffusion (extracellular) | 2-deoxy-D-glucopyranose [extracellular space] ⇌ 2-deoxy-D-glucopyranose [periplasm] | several | - | DKLNOOIN_00843 or DKLNOOIN_02110 or DKLNOOIN_04828 or DKLNOOIN_01384 | -
CBL1tonex: Cob(1)alamin transport via ton system (extermal) | cob(I)alamin(1-) [extracellular space] + hydron [periplasm] → cob(I)alamin(1-) [periplasm] + hydron [cytosol] | several | - | (DKLNOOIN_01006 and DKLNOOIN_03979 and DKLNOOIN_03978) and DKLNOOIN_02943 | -
CBItonex: Cobinamide transport via ton system (extermal) | cobinamide [extracellular space] + hydron [periplasm] → cobinamide [periplasm] + hydron [cytosol] | several | - | (DKLNOOIN_01006 and DKLNOOIN_03979 and DKLNOOIN_03978) and DKLNOOIN_02943 | -
__Ecoli_panGEMs__METGLCURtex: 1-O-methyl-Beta-D-glucuronate via diffusion (extracellular) | 1-O-methyl-Beta-D-glucuronate [extracellular space] ⇌ 1-O-methyl-Beta-D-glucuronate [periplasm] | several | - | DKLNOOIN_00843 or DKLNOOIN_02110 or DKLNOOIN_04828 or DKLNOOIN_01384 | -
AI2tex: Ai2 transport, outer membrane | (2R,4S)-2-methyltetrahydrofuran-2,3,3,4-tetrol [extracellular space] ⇌ (2R,4S)-2-methyltetrahydrofuran-2,3,3,4-tetrol [periplasm] | several | - | DKLNOOIN_04828 or DKLNOOIN_01384 or DKLNOOIN_02110 or DKLNOOIN_00843 | -
CS1tex: cesium transport via diffusion | caesium(1+) [extracellular space] ⇌ caesium(1+) [periplasm] | several | - | DKLNOOIN_01384 or DKLNOOIN_04828 or DKLNOOIN_02110 or DKLNOOIN_00843 | -
ADOCBLtonex: Adenosylcobalimin transport via ton system (extermal) | cobamamide [extracellular space] + hydron [periplasm] → cobamamide [periplasm] + hydron [cytosol] | several | - | (DKLNOOIN_01006 and DKLNOOIN_03979 and DKLNOOIN_03978) and DKLNOOIN_02943 | -
MEPNtex: methylphosphonic acid transport via diffusion (extracellular to periplasm) | methylphosphonate(1-) [extracellular space] ⇌ methylphosphonate(1-) [periplasm] | several | - | DKLNOOIN_01384 or DKLNOOIN_02110 or DKLNOOIN_04828 or DKLNOOIN_00843 | -
4ABZGLUtex: p-aminobenzoyl glutamate transport via diffusion (extracellular to periplasm) | N-(4-aminobenzoyl)-L-glutamate [extracellular space] ⇌ N-(4-aminobenzoyl)-L-glutamate [periplasm] | several | - | DKLNOOIN_02110 or DKLNOOIN_00843 or DKLNOOIN_04828 or DKLNOOIN_01384 | -
DDCAtexi: Fatty acid (dodecanoate) transport via facilitated irreversible diffusion (extracellular to periplasm) | dodecanoate [extracellular space] → dodecanoate [periplasm] | several | - | GAP | -
TTDCAtexi: Tetradecanoate transport via facilitated irreversible diffusion (extracellular to periplasm) | tetradecanoate [extracellular space] → tetradecanoate [periplasm] | several | - | GAP | -
HDCAtexi: Hexadecanoate transport via facilitated irreversible diffusion (extracellular to periplasm) | hexadecanoate [extracellular space] → hexadecanoate [periplasm] | several | - | GAP | -
OCDCAtexi: Octadecanoate transport via facilitated irreversible diffusion (extracellular to periplasm) | octadecanoate [extracellular space] → octadecanoate [periplasm] | several | - | GAP | -
OCDCEAtexi: Octadecenoate (n-C18:1) transport via facilitated irreversible diffusion (extracellular to periplasm) | oleate [extracellular space] → oleate [periplasm] | several | - | GAP | -
TTDCEAtexi: Tetradecenoate transport via facilitated irreversible diffusion (extracellular to periplasm) | myristoleate [extracellular space] → myristoleate [periplasm] | several | - | GAP | -
HDCEAtexi: Hexadecenoate transport via facilitated irreversible diffusion (extracellular to periplasm) | palmitoleate [extracellular space] → palmitoleate [periplasm] | several | - | GAP | -
DHPStex: 2,3-dihydroxypropane 1-sulfonate transport via diffusion | 3-sulfopropanediol(1-) [extracellular space] ⇌ 3-sulfopropanediol(1-) [periplasm] | several | - | GAP | -
SQtex: sulphoquinovose transport via diffusion | 6-sulfo-alpha-D-quinovose(1-) [extracellular space] ⇌ 6-sulfo-alpha-D-quinovose(1-) [periplasm] | several | - | GAP | -
NOVBCNtpp: Novobiocin transport via TolC system | hydron [periplasm] + novobiocin [periplasm] → hydron [cytosol] + novobiocin [extracellular space] | several | - | (DKLNOOIN_01933 and DKLNOOIN_03938 and DKLNOOIN_04596) or (DKLNOOIN_01933 and DKLNOOIN_03938 and DKLNOOIN_01934) | -
NOVBCNtex: Novobiocin transport via diffusion (extracellular to periplasm) | novobiocin [extracellular space] ⇌ novobiocin [periplasm] | several | - | none (spontaneous) | -
RFAMPtpp: Rifampin transport via TolC system | hydron [periplasm] + rifampicin [periplasm] → hydron [cytosol] + rifampicin [extracellular space] | several | - | (DKLNOOIN_01933 and DKLNOOIN_03938 and DKLNOOIN_01934) or (DKLNOOIN_01933 and DKLNOOIN_03938 and DKLNOOIN_04596) | -
RFAMPtex: Rifampin transport via diffusion (extracellular to periplasm) | rifampicin [extracellular space] ⇌ rifampicin [periplasm] | several | - | none (spontaneous) | -

Genes: DKLNOOIN_01984, DKLNOOIN_01235, DKLNOOIN_01006, DKLNOOIN_03979, DKLNOOIN_03978, DKLNOOIN_02864, DKLNOOIN_02562, DKLNOOIN_01830, DKLNOOIN_02242, DKLNOOIN_02496, DKLNOOIN_01384, DKLNOOIN_04828, DKLNOOIN_01853, DKLNOOIN_01851, DKLNOOIN_01852, DKLNOOIN_01850, DKLNOOIN_01607, DKLNOOIN_04892, DKLNOOIN_01933, DKLNOOIN_03938, DKLNOOIN_04596, DKLNOOIN_01934, DKLNOOIN_02110, DKLNOOIN_00843, DKLNOOIN_02943, GAP